2702.425 (emmamglass/bacterialvaginosis_interactions): D-Glutamine and D-glutamate metabolism
Organism: Gardnerella vaginalis
3 reactions and 4 genes.
The model file names no subsystems; reactions are grouped by the subsystem or pathway that their identifiers have in BiGG, VMH, KEGG or MetaCyc, so a group may be only a fragment of its pathway.
Identifiers like gvg:HMPREF0421_20475 are KEGG genes, often of other species, which seem to stand in for this genome's matching genes.

reaction | equation | compartment | EC | gene rule | PMID
UDP-N-acetylmuramate:L-alanine ligase (ADP-forming) | ATP + L-Alanine + UDP-MurNAc → ADP + Phosphate + H+ + UDP-N-acetylmuramoyl-L-alanine | cytosol | 6.3.2.8 | gvg:HMPREF0421_20475 | -
UDP-N-acetylmuramoyl-L-alanine:D-glutamate ligase(ADP-forming) | UDP-N-acetylmuramoyl-L-alanine + D-Glutamate + ATP → UDP-N-acetylmuramoyl-L-alanyl-D-glutamate + ADP + Phosphate + H+ | cytosol | 6.3.2.9 | teh:GKE56_06805 or gvg:HMPREF0421_20472 | -
Glutamate Racemase | L-Glutamate ⇌ D-Glutamate | cytosol | 5.1.1.3 | gvg:HMPREF0421_20490 | -